1262966.0 (lanl/friendlyNets): ubiquinol-8 biosynthesis (eukaryotic)
Organism: Candidatus Apopatosoma intestinale
3 reactions.
The model file names no subsystems; reactions are grouped by the subsystem or pathway that their identifiers have in BiGG, VMH, KEGG or MetaCyc, so a group may be only a fragment of its pathway.

- NADPH + O2 + H+ + 3-Octaprenyl-4-hydroxybenzoate => 3,4-dihydroxy-5-all-trans-octaprenylbenzoate + H2O + NADP in the cytosol. RXN-9277 (EC 1.14.13.-), no gene assigned.
- S-Adenosyl-L-methionine + 3,4-dihydroxy-5-all-trans-octaprenylbenzoate => S-Adenosyl-homocysteine + H+ + 3-(3,7,11,15,19,23-octamethyltetracosa-2,6,10,14,18,22-hexaenyl) -4-hydroxy-5-methoxy-benzoic acid in the cytosol. 3-octaprenyl-4,5-dihydroxybenzoate methyltransferase (EC 2.1.1.114), no gene assigned.
- 3-(3,7,11,15,19,23-octamethyltetracosa-2,6,10,14,18,22-hexaenyl) -4-hydroxy-5-methoxy-benzoic acid + H+ => CO2 + 2-Octaprenyl-6-methoxyphenol in the cytosol. RXN-9283 (EC 4.1.1.-), no gene assigned.